# Cardiolipin Biosynthesis CL(18:4(6Z,9Z,12Z,15Z)/20:4(5Z,8Z,11Z,14Z)/20:3(11Z,14Z,17Z)/16:1(9Z)) (PW341385)

Organism: Mus musculus
Category: Metabolic
Propagated by homology from PW251828

## Reactions among these elements
1. Dihydroxyacetone phosphate + NADH => Glycerol 3-phosphate + NAD; catalysed by Glycerol-3-phosphate dehydrogenase [NAD(+)], cytoplasmic (Gpd1)
2. Stearidonoyl-CoA + Glycerol 3-phosphate => Coenzyme A + LysoPA(18:4(6Z,9Z,12Z,15Z)/0:0); catalysed by Glycerol-3-phosphate acyltransferase (Gpam)
3. LysoPA(18:4(6Z,9Z,12Z,15Z)/0:0) + Arachidonyl-CoA => Coenzyme A + PA(18:4(6Z,9Z,12Z,15Z)/20:4(5Z,8Z,11Z,14Z)); catalysed by 1-Acyl-sn-glycerol-3-phosphate acyltransferase epsilon

## Proteins
Glycerol-3-phosphate dehydrogenase [NAD(+)], cytoplasmic (Gpd1, P13707); Glycerol-3-phosphate dehydrogenase [NAD(+)], cytoplasmic (Gpd1, Q5DTS5); 1-Acyl-sn-glycerol-3-phosphate acyltransferase epsilon (Agpat5, Q9D1E8); 1-acyl-sn-glycerol-3-phosphate acyltransferase epsilon (Agpat5, Q8CGN6); Phosphatidate cytidylyltransferase 2 (Cds2, Q99L43); Phosphatidate cytidylyltransferase 2 (Cds2, Q6NSU1); CDP-diacylglycerol--glycerol-3-phosphate 3-phosphatidyltransferase, mitochondrial (Pgs1, Q8BHF7); CDP-diacylglycerol--glycerol-3-phosphate 3-phosphatidyltransferase, mitochondrial (Pgs1, Q8R4R7); Phosphatidylglycerophosphatase and protein-tyrosine phosphatase 1 (Ptpmt1, Q66GT5); Phosphatidylglycerophosphatase and protein-tyrosine phosphatase 1 (Ptpmt1, Q9D622); Glycerol-3-phosphate acyltransferase; Cardiolipin synthase

## Genes in the diagram
Gpam, Crls1

## Metabolites
Arachidonyl-CoA; Coenzyme A; Cytidine monophosphate; Cytidine triphosphate; Dihydroxyacetone phosphate; Glycerol 3-phosphate; Hydrogen Ion; LysoPA(18:4(6Z,9Z,12Z,15Z)/0:0); NAD; NADH; PA(18:4(6Z,9Z,12Z,15Z)/20:4(5Z,8Z,11Z,14Z)); PG(16:0/16:0); Phosphate; Pyrophosphate; Stearidonoyl-CoA; Water

## Description
Cardiolipin (CL) is an important component of the inner mitochondrial membrane where it constitutes about 20% of the total lipid composition. It is essential for the optimal function of numerous enzymes that are involved in mitochondrial energy metabolism (Wikipedia). Cardiolipin biosynthesis occurs mainly in the mitochondria, but there also exists an alternative synthesis route for CDP-diacylglycerol that takes place in the endoplasmic reticulum. This second route may supplement this pathway. All membrane-localized enzymes are coloured dark green in the image. First, dihydroxyacetone phosphate (or glycerone phosphate) from glycolysis is used by the cytosolic enzyme glycerol-3-phosphate dehydrogenase [NAD(+)] to synthesize sn-glycerol 3-phosphate. Second, the mitochondrial outer membrane enzyme glycerol-3-phosphate acyltransferase esterifies an acyl-group to the sn-1 position of sn-glycerol 3-phosphate to form 1-acyl-sn-glycerol 3-phosphate (lysophosphatidic acid or LPA). Third, the enzyme 1-acyl-sn-glycerol-3-phosphate acyltransferase converts LPA into phosphatidic acid (PA or 1,2-diacyl-sn-glycerol 3-phosphate) by esterifying an acyl-group to the sn-2 position of the glycerol backbone. PA is then transferred to the inner mitochondrial membrane to continue cardiolipin synthesis. Fourth, magnesium-dependent phosphatidate cytidylyltransferase catalyzes the conversion of PA into CDP-diacylglycerol. Fifth, CDP-diacylglycerol--glycerol-3-phosphate 3-phosphatidyltransferase synthesizes phosphatidylglycerophosphate (PGP). Sixth, phosphatidylglycerophosphatase and protein-tyrosine phosphatase dephosphorylates PGP to form phosphatidylglycerol (PG). Last, cardiolipin synthase catalyzes the synthesis of cardiolipin by transferring a phosphatidyl group from a second CDP-diacylglycerol to PG. It requires a divalent metal cation cofactor.